iGC535_Chlorobenzene (cristalzucsd/Nitrosomonaseuropaea): genome-scale metabolic model of an organism or community that the file does not name
File iGC535_Chlorobenzene.xml in the GitHub repository cristalzucsd/Nitrosomonaseuropaea.

The model has 1149 reactions, 1114 metabolites and 533 genes. Metabolites by compartment: cytosol 758, periplasm 233, extracellular space 123.
The model file names no subsystems; reactions are grouped by the subsystem or pathway that their identifiers have in BiGG, VMH, KEGG or MetaCyc, so a group may be only a fragment of its pathway.

Subsystems (reactions, genes):
- Transport, Inner Membrane: 144, 44
- Cofactor and Prosthetic Group Biosynthesis: 138, 112
- Cell Envelope Biosynthesis: 111, 37
- Exchange and demand reactions: 109, 0
- Glycerophospholipid metabolism: 81, 11
- Nucleotide Salvage Pathway: 65, 25
- Transport, Outer Membrane Porin: 51, 3
- Inorganic Ion Transport and Metabolism: 39, 28
- Murein Recycling: 27, 14
- Transport: 26, 17
- Purine and Pyrimidine Biosynthesis: 23, 25
- Membrane Lipid Metabolism: 21, 10
- Arginine and proline metabolism: 20, 19
- Tyrosine, Tryptophan, and Phenylalanine Metabolism: 19, 20
- Alternate Carbon Metabolism: 19, 20
- tRNA charging: 17, 20
- Glycolysis / Gluconeogenesis: 16, 22
- Valine, leucine, and isoleucine metabolism: 15, 10
- Threonine and Lysine Metabolism: 14, 15
- Vitamins and Cofactor Biosynthesis: 11, 3
- Methionine Metabolism: 11, 10
- Oxidative Phosphorylation: 11, 33
- Reactions with no subsystem: 10, 10
- Histidine metabolism: 10, 12
- Pentose phosphate pathway: 10, 9
- Folate Metabolism: 10, 13
- Citric Acid Cycle: 9, 16
- Cysteine Metabolism: 9, 14
- Murein Biosynthesis: 9, 6
- Glycine and Serine Metabolism: 6, 9
- Pyruvate metabolism: 5, 6
- Alanine and Aspartate Metabolism: 5, 6
- Intracellular demand: 4, 0
- Anaplerotic Reactions: 4, 5
- Lipopolysaccharide Biosynthesis / Recycling: 4, 2
- Metabolite Repair: 4, 1
- Transport, Outer Membrane: 4, 2
- Nicotinate and nicotinamide metabolism: 3, 1
- Glutamate metabolism: 3, 3
- Amino Acid Metabolism: 3, 2
- Nucleotide Metabolism: 2, 2
- Biomass and maintenance functions: 2, 16
- Butanoate metabolism: 2, 4
- Folate biosynthesis: 2, 2
- Riboflavin metabolism: 2, 2
- Fatty acid activation: 2, 4
- Teichoic acid biosynthesis: 2, 0
- Energy Metabolism: 2, 3
- Central Metabolism: 2, 3
- ROS Detoxification: 2, 2
- Nucleotides: 2, 1
- Purine metabolism: 2, 1
- iron metabolism: 2, 2
- Calvin cycle/Pentose phosphate pathway: 2, 2
- IMP Biosynthesis: 1, 1
- Nitrogen metabolism: 1, 1
- Phenylalanine, tyrosine and tryptophan biosynthesis: 1, 2
- Sulfur metabolism: 1, 1
- Wood Ljungadhl Pathway: 1, 1
- Porphyrin and chlorophyll metabolism: 1, 1
- Fatty Acid Degradation: 1, 4
- Cholesterol metabolism: 1, 1
- Glycine, serine and threonine metabolism: 1, 2
- One carbon pool by folate: 1, 2
- NAD Metabolism: 1, 1
- Selenoamino acid metabolism: 1, 1
- Aminosugar metabolism: 1, 2
- Benzoate degradation: 1, 2
- Methylglyoxal Metabolism: 1, 1
- Glutathione metabolism: 1, 1
- Cofactor and Prosthetic Group Metabolism: 1, 3
- Fructose and mannose metabolism: 1, 1
- Aromatic Compound degradation: 1, 2
- Carbon fixation: 1, 2
- Glyoxylate and dicarboxylate metabolism: 1, 4

Biomass reaction Clostridium ljungdahlii biomass objective function (iAF1xxx) - WT - with 46.666 GAM estimate: 0.000202349 10-Formyltetrahydrofolate [cytosol] + 0.000202349 5-Methyltetrahydrofolate [cytosol] + 0.000253163 Acetyl-CoA [cytosol] + 0.000202349 Adenosylcobalamin [cytosol] + 0.381044 L-Alanine [cytosol] + 0.000202349 S-Adenosyl-L-methionine [cytosol] + 0.264721 L-Arginine [cytosol] + 0.148704 L-Asparagine [cytosol] + 0.218987 L-Aspartate [cytosol] + 46.7141 ATP [cytosol] + 1.81479e-06 Biotin [cytosol] + 0.00462589 Calcium [cytosol] + 0.000202349 Chorismate [cytosol] + 0.00462589 Chloride [cytosol] + 0.00242183 Cardiolipin (tetratetradecanoyl, n-C14:0) [cytosol] + 0.00731087 Cardiolipin (tetrahexadecanoyl, n-C16:0) [cytosol] + 0.0107054 Cardiolipin (tetrahexadec-9-enoyl, n-C16:1) [cytosol] + 0.000427382 Cardiolipin (tetraoctadec-11-enoyl, n-C18:1) [cytosol] + 0.000151535 Coenzyme A [cytosol] + 2.26848e-05 Co2+ [cytosol] + 0.0367349 CTP [cytosol] + 0.000629731 Copper [cytosol] + 0.0419466 L-Cysteine [cytosol] + 0.026466 DATP [cytosol] + 0.0118905 DCTP [cytosol] + 0.0118905 DGTP [cytosol] + 0.026466 DTTP [cytosol] + 0.000202349 Flavin adenine dinucleotide oxidized [cytosol] + 0.012542 Fe2+ [cytosol] + 0.177327 L-Glutamine [cytosol] + 0.246431 L-Glutamate [cytosol] + 0.29781 Glycine [cytosol] + 0.0591848 GTP [cytosol] + 42.656 H2O [cytosol] + 0.103064 L-Histidine [cytosol] + 0.263968 L-Isoleucine [cytosol] + 0.173475 Potassium [cytosol] + 0.438552 L-Leucine [cytosol] + 0.16992 L-Lysine [cytosol] + 2.81292e-05 Malonyl CoA [cytosol] + 0.100594 L-Methionine [cytosol] + 0.00770922 Magnesium [cytosol] + 0.000202349 5,10-Methylenetetrahydrofolate [cytosol] + 0.000614306 Manganese [cytosol] + 6.35176e-06 Molybdate [cytosol] + 0.00585904 Two linked disacharide tetrapeptide murein units (uncrosslinked, middle of chain) [extracellular space] + 0.00593254 Two disacharide linked murein units, tetrapeptide corsslinked tetrapeptide (A2pm->D-ala) (middle of chain) [extracellular space] + 0.000732267 Three disacharide linked murein units (tetrapeptide crosslinked tetrapeptide (A2pm->D-ala) & tetrapeptide corsslinked tetrapeptide (A2pm->D-ala)) (middle of chain) [extracellular space] + 0.00162151 Nicotinamide adenine dinucleotide [cytosol] + 4.08327e-05 Nicotinamide adenine dinucleotide - reduced [cytosol] + 0.000101628 Nicotinamide adenine dinucleotide phosphate [cytosol] + 0.000303977 Nicotinamide adenine dinucleotide phosphate - reduced [cytosol] + 0.0115647 Ammonium [cytosol] + 0.0363366 Phosphatidylethanolamine (ditetradecanoyl, n-C14:0) [cytosol] + 0.109669 Phosphatidylethanolamine (dihexadecanoyl, n-C16:0) [cytosol] + 0.16059 Phosphatidylethanolamine (dihexadec-9enoyl, n-C16:1) [cytosol] + 0.00641527 Phosphatidylethanolamine (dioctadec-11-enoyl, n-C18:1) [cytosol] + 0.00872005 Phosphatidylglycerol (ditetradecanoyl, n-C14:0) [cytosol] + 0.026319 Phosphatidylglycerol (dihexadecanoyl, n-C16:0) [cytosol] + 0.0385406 Phosphatidylglycerol (dihexadec-9-enoyl, n-C16:1) [cytosol] + 0.00153894 Phosphatidylglycerol (dioctadec-11-enoyl, n-C18:1) [cytosol] + 0.161805 L-Phenylalanine [cytosol] + 0.190096 L-Proline [cytosol] + 0.000202349 Pyridoxal 5'-phosphate [cytosol] + 0.000202349 Riboflavin [cytosol] + 0.251259 L-Serine [cytosol] + 0.00385461 Sulfate [cytosol] + 0.0140038 Glycerol teichoic acid (n=25), unlinked, D-ala (specific CL) [cytosol] + 0.000202349 5,6,7,8-Tetrahydrofolate [cytosol] + 0.000202349 Thiamine diphosphate [cytosol] + 0.226998 L-Threonine [cytosol] + 0.0560822 L-Tryptophan [cytosol] + 0.117348 L-Tyrosine [cytosol] + 4.99067e-05 Undecaprenyl diphosphate [cytosol] + 0.0396513 UTP [cytosol] + 0.276297 L-Valine [cytosol] + 0.000302162 Zinc [cytosol] => 46.666 ADP [cytosol] + 46.666 H+ [cytosol] + 46.6618 Phosphate [cytosol] + 0.286968 Diphosphate [cytosol]